Nucleotide Salvage Pathway in an organism or community that the file does not name
Subsystem of minimal_trustworthy_baseline updatedv3.1 (G51-G56 integrated) (nk17111025-hub/ATCC23270-GEM), a genome-scale metabolic model of an organism or community that the file does not name. It holds 43 reactions.
The model file names no subsystems; reactions are grouped by the subsystem or pathway that their identifiers have in BiGG, VMH, KEGG or MetaCyc, so a group may be only a fragment of its pathway.

1. cytidine kinase (ATP), EC 2.7.1.213, 2.7.1.48
   ATP + Cytidine -> H+ + ADP + CMP  (cytoplasm)

2. Adenosine deaminase, EC 3.5.4.4
   H+ + H2O + Adenosine <-> Inosine + NH4  (cytoplasm)

3. insosine kinase, EC 2.7.1.73
   ATP + Inosine <-> H+ + ADP + IMP  (cytoplasm)

4. Deoxyadenosine deaminase, EC 3.5.4.4
   H+ + H2O + Deoxyadenosine -> NH4 + Deoxyinosine  (cytoplasm)

5. Adenylate kinase, EC 2.7.4.3
   ATP + AMP <-> 2 ADP  (cytoplasm)

6. adenine phosphoribosyltransferase, EC 2.4.2.7, 2.4.2.8
   Pyrophosphate + AMP <-> Adenine + PRPP  (cytoplasm)

7. purine-nucleoside phosphorylase (Adenosine), EC 2.4.2.1
   Orthophosphate + Adenosine <-> Adenine + alpha-D-Ribose_1-phosphate  (cytoplasm)

8. guanosine phosphorylase, EC 2.4.2.1, 2.4.2.15
   Orthophosphate + Guanosine <-> alpha-D-Ribose_1-phosphate + Guanine  (cytoplasm)

9. Guanine deaminase, EC 3.5.4.3
   H+ + H2O + Guanine -> NH4 + Xanthine  (cytoplasm)

10. xanthine phosphoribosyltransferase, EC 2.4.2.22, 2.4.2.8
   PRPP + Xanthine -> Pyrophosphate + XMP  (cytoplasm)

11. hypoxanthine dehydrogenase, EC 1.17.1.4
   H2O + NAD + Hypoxanthine <-> H+ + NADH + Xanthine  (cytoplasm)

12. xanthine dehydrogenase, EC 1.17.1.4
   H2O + NAD + Xanthine -> H+ + NADH + Urate  (cytoplasm)

13. guanine phosphoribosyltransferase, EC 2.4.2.22, 2.4.2.7, 2.4.2.8
   Pyrophosphate + GMP <-> PRPP + Guanine  (cytoplasm)

14. hypoxanthine phosphoribosyltransferase (Hypoxanthine), EC 2.4.2.8
   PRPP + Hypoxanthine -> Pyrophosphate + IMP  (cytoplasm)

15. uracil phosphoribosyltransferase, EC 2.4.2.9
   Pyrophosphate + UMP <-> PRPP + Uracil  (cytoplasm)

16. AMP nucleosidase, EC 3.2.2.4
   H2O + AMP -> Adenine + D-Ribose_5-phosphate  (cytoplasm)

17. cytidine deaminase, EC 3.5.4.5
   H+ + H2O + Cytidine <-> NH4 + Uridine  (cytoplasm)

18. uridine kinase (ATP:Uridine), EC 2.7.1.213, 2.7.1.48
   ATP + Uridine -> H+ + ADP + UMP  (cytoplasm)

19. uridine kinase (GTP:Uridine), EC 2.7.1.48
   GTP + Uridine -> H+ + GDP + UMP  (cytoplasm)

20. deoxycytidine deaminase, EC 3.5.4.5
   H+ + H2O + Deoxycytidine -> NH4 + Deoxyuridine  (cytoplasm)

21. cytidylate kinase (dCMP), EC 2.7.4.13, 2.7.4.14, 2.7.4.25
   ATP + dCMP <-> ADP + dCDP  (cytoplasm)

22. nucleoside-diphosphate kinase (ATP:dCDP), EC 2.7.4.6
   ATP + dCDP <-> ADP + dCTP  (cytoplasm)

23. dCTP deaminase, EC 3.5.4.13
   H+ + H2O + dCTP -> NH4 + dUTP  (cytoplasm)

24. dUTP diphosphatase, EC 3.6.1.-, 3.6.1.23, 3.6.1.9
   H2O + dUTP <-> H+ + Pyrophosphate + dUMP  (cytoplasm)

25. Thymidylate synthase, EC 2.1.1.45
   5,10-Methylenetetrahydrofolate + dUMP <-> dTMP + Dihydrofolate  (cytoplasm)

26. dTMP kinase, EC 2.7.4.12, 2.7.4.13, 2.7.4.9
   ATP + dTMP <-> ADP + dTDP  (cytoplasm)

27. nucleoside-diphosphate kinase (ATP:dTDP), EC 2.7.4.6
   H+ + ATP + dTDP <-> ADP + dTTP  (cytoplasm)

28. nucleoside-diphosphate kinase (ATP:dUDP), EC 2.7.4.6
   ATP + dUDP <-> H+ + ADP + dUTP  (cytoplasm)

29. cytidylate kinase (CMP), EC 2.7.4.14, 2.7.4.25
   ATP + CMP <-> ADP + CDP  (cytoplasm)

30. nucleoside-diphosphate kinase (ATP:CDP), EC 2.7.4.6
   ATP + CDP <-> ADP + CTP  (cytoplasm)

31. ribonucleoside-diphosphate reductase (CDP), EC 1.17.4.1
   CDP + Thioredoxin 1 disulfide -> H2O + dCDP + Thioredoxin_1  (cytoplasm)

32. Cytosine deaminase, EC 3.5.4.1
   H+ + H2O + Cytosine -> NH4 + Uracil  (cytoplasm)

33. guanosine kinase, EC 2.7.1.73
   ATP + Guanosine <-> H+ + ADP + GMP  (cytoplasm)

34. guanylate kinase (GMP:ATP), EC 2.7.4.8
   ATP + GMP <-> ADP + GDP  (cytoplasm)

35. nucleoside-diphosphate kinase (ATP:GDP), EC 2.7.4.6
   ATP + GDP <-> ADP + GTP  (cytoplasm)

36. nucleoside-diphosphate kinase (ATP:UDP), EC 2.7.4.6
   ATP + UDP <-> ADP + UTP  (cytoplasm)

37. ribonucleoside-diphosphate reductase (ADP), EC 1.17.4.1
   ADP + Thioredoxin 1 disulfide -> H2O + Thioredoxin_1 + dADP  (cytoplasm)

38. nucleoside-diphosphate kinase (ATP:dADP), EC 2.7.4.6
   ATP + dADP <-> ADP + dATP  (cytoplasm)

39. ribonucleoside-diphosphate reductase (GDP), EC 1.17.4.1
   GDP + Thioredoxin 1 disulfide -> H2O + Thioredoxin_1 + dGDP  (cytoplasm)

40. nucleoside-diphosphate kinase (ATP:dGDP), EC 2.7.4.6
   ATP + dGDP <-> ADP + dGTP  (cytoplasm)

41. Nucleoside triphosphate tripolyhydrolase, EC 3.1.5.1
   H2O + dGTP -> Triphosphate + Deoxyguanosine  (cytoplasm)

42. ribonucleoside-diphosphate reductase (UDP), EC 1.17.4.1
   H+ + UDP + Thioredoxin 1 disulfide -> H2O + Thioredoxin_1 + dUDP  (cytoplasm)

43. cytidine kinase (GTP), EC 2.7.1.213, 2.7.1.48
   GTP + Cytidine -> H+ + CMP + GDP  (cytoplasm)